One subsystem of pso_input (HerbertYao/algal-pcFBA), a genome-scale metabolic model of Chlamydomonas reinhardtii: 4 reactions and 2 genes.

- linoleic acid (all cis C18:2) n-6 [cytosol] + O2 [cytosol] + 4.2735 enzyme_LLOX13 → (9Z,11E)-(13S)-13-Hydroperoxyoctadeca-9,11-dienoic acid [cytosol] + 4.2735 enzyme_LLOX13_rev. linoleate 13-lipoxygenase (EC 1.13.11.12, 1.13.11.33), encoded by Cre12.g512300.t1.2.
- (9Z,11E)-(13S)-13-Hydroperoxyoctadeca-9,11-dienoic acid + 2 H+ → (9Z,11E)-(13S)-13-Hydroxyoctadeca-9,11-dienoic acid + H2O in the cytosol. 13-HPODE dehydratase, no gene assigned.
- (9Z,11E)-(13S)-13-Hydroxyoctadeca-9,11-dienoic acid + NAD+ → (9Z,11E)-13-Oxooctadeca-9,11-dienoic acid + H+ + NADH in the cytosol. 13-HODE:NAD oxidoreductase (EC 1.1.1.-), no gene assigned.
- H+ [cytosol] + linoleic acid (all cis C18:2) n-6 [cytosol] + NADH [cytosol] + O2 [cytosol] + 4.2735 enzyme_LNLCCOADS → 2 H2O [cytosol] + gamma-linolenic acid [cytosol] + NAD+ [cytosol] + 4.2735 enzyme_LNLCCOADS_rev. linoleoyl-CoA delta6-desaturase, encoded by Cre01.g037700.t1.2.

Subsystem: Linoleic acid metabolism